Furfural degradation in Streptomyces albus J1074
Subsystem of KEGG-3 (Salb-GEM), a genome-scale metabolic model of Streptomyces albus J1074. It holds 6 reactions and 14 genes.

reaction | equation | compartment | EC | gene rule | PMID
R10210: RXN-13098 | H2O + 2-Oxoglutaryl-CoA ⇌ CoA + 2-Oxoglutarate | system | - | WP_015506712.1 or WP_003948346.1 or WP_003950965.1 | -
R10212: RXN-13100 | H2O + Oxygen + Furfural ⇌ Hydrogen peroxide + 2-Furoate | system | - | WP_003948488.1 | -
R02986: 2-furoate:CoA ligase (AMP-forming) | ATP + CoA + 2-Furoate ⇌ Diphosphate + AMP + 2-Furoyl-CoA | system | 6.2.1.31 | WP_015507662.1 | -
R02987: 2-furoyl-CoA:(acceptor) 5-oxidoreductase (hydroxylating) | H2O + Acceptor + 2-Furoyl-CoA ⇌ Reduced acceptor + S-(5-Hydroxy-2-furoyl)-CoA | system | 1.3.99.8 | WP_015506782.1 or WP_003951689.1 or WP_015508287.1 or WP_003951688.1 or WP_015507188.1 or WP_010640793.1 or WP_015506843.1 | -
R10213: RXN-13093 | 2,5-Furandicarboxylate ⇌ CO2 + 2-Furoate | system | - | WP_008415781.1 or WP_003948799.1 | -
R10858: 5-(hydroxymethyl)furfural:oxygen oxidoreductase | 2 H2O + 3 Oxygen + 5-Hydroxymethyl-2-furaldehyde ⇌ 3 Hydrogen peroxide + 2,5-Furandicarboxylate | system | 1.1.3.47 | WP_003948488.1 | -

Genes: WP_015507662.1, WP_015506782.1, WP_003951689.1, WP_015508287.1, WP_003951688.1, WP_015507188.1, WP_010640793.1, WP_015506843.1, WP_015506712.1, WP_003948346.1, WP_003950965.1, WP_003948488.1, WP_008415781.1, WP_003948799.1